Path2Models BMID000000142383: Taurine and hypotaurine metabolism
Organism: Halanaerobium praevalens (strain ATCC 33744 / DSM 2228 / GSL)
4 reactions and 7 genes.
The model assigns no subsystems; reactions are grouped by the KEGG pathway of their KEGG reaction, so a group may be only a fragment of its pathway. Arrows are two-way because the pipeline did not curate directions.

1. acetyl-CoA:phosphate acetyltransferase, EC 2.3.1.8
   CoA + acetyl phosphate(2-) <-> acetyl-CoA(4-) + phosphate  (intracellular)
   Genes: Hprae_0772

2. ATP:acetate phosphotransferase, EC 2.7.2.1, 2.7.2.15
   acetyl phosphate(2-) + ADP <-> acetate + ATP  (intracellular)
   Genes: Hprae_0079 or Hprae_0773

3. L-glutamate:NAD+ oxidoreductase (deaminating), EC 1.4.1.2, 1.4.1.3, 1.4.1.4
   H2O + NAD(+) + L-glutamate <-> H(+) + NADH(2-) + NH4(+) + 2-oxoglutarate  (intracellular)
   Genes: Hprae_1082 or Hprae_0889 or Hprae_0891

4. L-Alanine:NAD+ oxidoreductase (deaminating), EC 1.4.1.1
   H2O + L-alanine zwitterion + NAD(+) <-> H(+) + NADH(2-) + NH4(+) + pyruvate  (intracellular)
   Genes: Hprae_0425

Genes: Hprae_0772, Hprae_0079, Hprae_0773, Hprae_1082, Hprae_0889, Hprae_0891, Hprae_0425